Cell Wall/Membrane/Envelope Metabolism in an organism or community that the file does not name
Subsystem of GCF_051064475.1 (pascalaldo/bigg_models_data), a genome-scale metabolic model of an organism or community that the file does not name. It holds 3 reactions and 3 genes.
The model file names no subsystems; reactions are grouped by the subsystem or pathway that their identifiers have in BiGG, VMH, KEGG or MetaCyc, so a group may be only a fragment of its pathway.

1. Myo-inositol 1-phosphatase
   H2O + 1D-myo-Inositol 1-phosphate → Myo-Inositol + Phosphate  (cytosol)
   Genes: CLOINNGCF_051064475_12050

2. UDP-N-acetylglucosamine diphosphorylase
   N-Acetyl-D-glucosamine 1-phosphate + UTP + H+ → Diphosphate + UDP-N-acetyl-D-glucosamine  (cytosol)
   Genes: CLOINNGCF_051064475_17915

3. UDP-N-acetylglucosamine 1-carboxyvinyltransferase
   Phosphoenolpyruvate + UDP-N-acetyl-D-glucosamine → Phosphate + UDP-N-acetyl-3-O-(1-carboxyvinyl)-D-glucosamine  (cytosol)
   Genes: CLOINNGCF_051064475_17805